# Cardiolipin Biosynthesis CL(a-13:0/a-17:0/i-24:0/i-19:0) (SMP0044606, PW045510)

Organism: Homo sapiens
Category: Disease

## Summary
Cardiolipin (CL) is an important component of the inner mitochondrial membrane where it constitutes about 20% of the total lipid composition. It is essential for the optimal function of numerous enzymes that are involved in mitochondrial energy metabolism. (Wikipedia) Cardiolipin biosynthesis occurs mainly in the mitochondria, but there also exists an alternative synthesis route for CDP-diacylglycerol that takes place in the endoplasmic reticulum. This second route may supplement this pathway. All membrane-localized enzymes are coloured dark green in the image. First, dihydroxyacetone phosphate (or glycerone phosphate) from glycolysis is used by the cytosolic enzyme glycerol-3-phosphate dehydrogenase [NAD(+)] to synthesize sn-glycerol 3-phosphate. Second, the mitochondrial outer membrane enzyme glycerol-3-phosphate acyltransferase esterifies an acyl-group to the sn-1 position of sn-glycerol 3-phosphate to form 1-acyl-sn-glycerol 3-phosphate (lysophosphatidic acid or LPA). Third, the enzyme 1-acyl-sn-glycerol-3-phosphate acyltransferase converts LPA into phosphatidic acid (PA or 1,2-diacyl-sn-glycerol 3-phosphate) by esterifying an acyl-group to the sn-2 position of the glycerol backbone. PA is then transferred to the inner mitochondrial membrane to continue cardiolipin synthesis. Fourth, magnesium-dependent phosphatidate cytidylyltransferase catalyzes the conversion of PA into CDP-diacylglycerol. Fifth, CDP-diacylglycerol--glycerol-3-phosphate 3-phosphatidyltransferase synthesizes phosphatidylglycerophosphate (PGP). Sixth, phosphatidylglycerophosphatase and protein-tyrosine phosphatase dephosphorylates PGP to form phosphatidylglycerol (PG). Last, cardiolipin synthase catalyzes the synthesis of cardiolipin by transferring a phosphatidyl group from a second CDP-diacylglycerol to PG. It requires a divalent metal cation cofactor. Newly synthesized cardiolipins undergo remodeling, a process carried out by the enzyme tafazzin. A mutated tafazzin gene disrupts this post-synthetic remodeling and causes Barth syndrome (BTHS), an X-linked human disease (PMID: 16973164). BTHS patients seem to lack acyl specificity and consequently, many potential cardiolipin species can exist (PMID: 16226238).

## Proteins
Phosphatidate cytidylyltransferase 2 (CDS2, O95674); Cardiolipin synthase (CRLS1, Q9UJA2); CDP-diacylglycerol--glycerol-3-phosphate 3-phosphatidyltransferase, mitochondrial (PGS1, Q32NB8); Glycerol-3-phosphate acyltransferase 1, mitochondrial (GPAM, Q9HCL2); Glycerol-3-phosphate dehydrogenase [NAD(+)], cytoplasmic (GPD1, P21695); Phosphatidylglycerophosphatase and protein-tyrosine phosphatase 1 (PTPMT1, Q8WUK0); 1-acyl-sn-glycerol-3-phosphate acyltransferase epsilon (AGPAT5, Q9NUQ2)

## Metabolites
Anteisoheptadecanoyl-CoA; Anteisotridecanoyl-CoA; CDP-DG(a-13:0/a-17:0); CDP-DG(i-24:0/i-19:0); CL(a-13:0/a-17:0/i-24:0/i-19:0); Coenzyme A; Cytidine monophosphate; Cytidine triphosphate; Dihydroxyacetone phosphate; Glycerol 3-phosphate; Hydrogen Ion; LPA(a-13:0/0:0); NAD; NADH; PA(a-13:0/a-17:0); PG(a-13:0/a-17:0); PGP(a-13:0/a-17:0); Phosphate; Pyrophosphate; Water

## Reactions
1. NADH + Dihydroxyacetone phosphate + Hydrogen Ion => NAD + Glycerol 3-phosphate; catalyst: Glycerol-3-phosphate dehydrogenase [NAD(+)], cytoplasmic (GPD1)
2. Anteisotridecanoyl-CoA + Glycerol 3-phosphate => Coenzyme A + LPA(a-13:0/0:0); catalyst: Glycerol-3-phosphate acyltransferase 1, mitochondrial (GPAM)
3. Anteisoheptadecanoyl-CoA + LPA(a-13:0/0:0) => Coenzyme A + PA(a-13:0/a-17:0); catalyst: 1-acyl-sn-glycerol-3-phosphate acyltransferase epsilon (AGPAT5)
4. Cytidine triphosphate + PA(a-13:0/a-17:0) => CDP-DG(a-13:0/a-17:0) + Pyrophosphate; catalyst: Phosphatidate cytidylyltransferase 2 (CDS2); EC 2.7.7.41
5. CDP-DG(a-13:0/a-17:0) + Glycerol 3-phosphate => Cytidine monophosphate + PGP(a-13:0/a-17:0); catalyst: CDP-diacylglycerol--glycerol-3-phosphate 3-phosphatidyltransferase, mitochondrial (PGS1); EC 2.7.8.5
6. Water + PGP(a-13:0/a-17:0) => PG(a-13:0/a-17:0) + Phosphate; catalyst: Phosphatidylglycerophosphatase and protein-tyrosine phosphatase 1 (PTPMT1)
7. PG(a-13:0/a-17:0) + CDP-DG(i-24:0/i-19:0) => Cytidine monophosphate + CL(a-13:0/a-17:0/i-24:0/i-19:0); catalyst: Cardiolipin synthase (CRLS1)

## Linked pathways
Glycolysis via Dihydroxyacetone phosphate

## References
PMID 16678169, PMID 21173190, PMID 22409430, PMID 18238778, PMID 16460752, PMID 24549054, PMID 7772607, PMID 14702039, PMID 17974005